A KEGG organism pathway
Organism: Hymenobacter monticola (Prokaryotes > Bacteria > Bacteroidota > Hymenobacter) (part 7 of 7)
Derived from the reference map by orthology, which does not show that the pathway is active here.

Further reactions
* myo-Inositol 4-phosphate <=> myo-Inositol. myo-Inositol 4-phosphate + H2O <=> myo-Inositol + Orthophosphate (R01186, EC 3.1.3.25). Catalysed by myo-inositol-1(or 4)-monophosphatase: MTP16_05585.
* N-Carbamoylputrescine <=> Putrescine. N-Carbamoylputrescine + H2O <=> Putrescine + CO2 + Ammonia (R01152, EC 3.5.1.53). Catalysed by N-carbamoylputrescine amidase: MTP16_18900.
* 4-Aminobutyraldehyde <=> 4-Aminobutanoate. 4-Aminobutyraldehyde + NADP+ + H2O <=> 4-Aminobutanoate + NADPH + H+ (R01986, EC 1.2.1.3). Catalysed by aldehyde dehydrogenase (NAD+): MTP16_01490.
* 4-Aminobutyraldehyde <=> 4-Aminobutanoate. 4-Aminobutyraldehyde + NAD+ + H2O <=> 4-Aminobutanoate + NADH + H+ (R02549, EC 1.2.1.3). Catalysed by aldehyde dehydrogenase (NAD+): MTP16_01490.
* Putrescine <=> N-Acetylputrescine. Acetyl-CoA + Putrescine <=> CoA + N-Acetylputrescine (R01154, EC 2.3.1.57). Catalysed by diamine N-acetyltransferase: MTP16_01965.
* Creatinine <=> Creatine. Creatinine + H2O <=> Creatine (R01884, EC 3.5.2.10). Catalysed by creatinine amidohydrolase: MTP16_07835.
* Creatinine <=> N-Methylhydantoin. Creatinine + H2O <=> N-Methylhydantoin + Ammonia (R02922, EC 3.5.4.21). Catalysed by cytosine/creatinine deaminase: MTP16_20450.
* L-Glutamate 5-semialdehyde <=> L-Glutamate. L-Glutamate 5-semialdehyde + NAD+ + H2O <=> L-Glutamate + NADH + H+ (R00245, EC 1.2.1.88). Catalysed by 1-pyrroline-5-carboxylate dehydrogenase: pruA.
* 3'-Phosphoadenylyl sulfate <=> Adenylyl sulfate. 3'-Phosphoadenylyl sulfate + H2O <=> Adenylyl sulfate + Orthophosphate (R00508, EC 3.1.3.7). Catalysed by bifunctional oligoribonuclease and PAP phosphatase NrnA: MTP16_09560.
* D-Galactose <=> D-Tagatose (R13545, EC 5.3.1.4). Catalysed by L-arabinose isomerase: araA.
* Arabinan <=> L-Arabinose. Arabinan + H2O <=> Arabinan + L-Arabinose (R01762, EC 3.2.1.55). Catalysed by alpha-L-arabinofuranosidase: MTP16_04780; arabinoxylan arabinofuranohydrolase: MTP16_15080.
* Lactose <=> alpha-D-Glucose + D-Galactose. Lactose + H2O <=> alpha-D-Glucose + D-Galactose (R01678, EC 3.2.1.23). Catalysed by beta-galactosidase: MTP16_04775, MTP16_08700, MTP16_13770, MTP16_13775, MTP16_23845, MTP16_23850.
* sn-Glycerol 3-phosphate <=> Glycerone phosphate. sn-Glycerol 3-phosphate + NAD+ <=> Glycerone phosphate + NADH + H+ (R00842, EC 1.1.1.94). Catalysed by glycerol-3-phosphate dehydrogenase (NAD(P)+): MTP16_17815.
* sn-Glycerol 3-phosphate <=> Glycerone phosphate. sn-Glycerol 3-phosphate + NADP+ <=> Glycerone phosphate + NADPH + H+ (R00844, EC 1.1.1.94). Catalysed by glycerol-3-phosphate dehydrogenase (NAD(P)+): MTP16_17815.
* sn-Glycerol 3-phosphate <=> 1-Acyl-sn-glycerol 3-phosphate. Acyl phosphate + sn-Glycerol 3-phosphate <=> 1-Acyl-sn-glycerol 3-phosphate + Orthophosphate (R12241, EC 2.3.1.275). Catalysed by acyl phosphate:glycerol-3-phosphate acyltransferase: plsY (MTP16_09325).
* N-Acetyl-D-glucosamine 6-phosphate <=> N-Acetylmuramic acid 6-phosphate. (R)-Lactate + N-Acetyl-D-glucosamine 6-phosphate <=> N-Acetylmuramic acid 6-phosphate + H2O (R08555, EC 4.2.1.126). Catalysed by N-acetylmuramic acid 6-phosphate etherase: murQ (MTP16_08970).
* Globotriaosylceramide <=> Globoside. H2O + Globoside <=> N-Acetyl-D-galactosamine + Globotriaosylceramide (R05963, EC 3.2.1.52). Catalysed by hexosaminidase: MTP16_22950.
* GM3 <=> GM2. GM2 + H2O <=> GM3 + N-Acetyl-D-galactosamine (R06004, EC 3.2.1.52). Catalysed by hexosaminidase: MTP16_22950.
* 5-Dehydro-4-deoxy-D-glucuronate <=> (4S)-4,6-Dihydroxy-2,5-dioxohexanoate (R04383, EC 5.3.1.17). Catalysed by 4-deoxy-L-threo-5-hexosulose-uronate ketol-isomerase: kduI (MTP16_09250).
* 4-Deoxy-L-threo-hex-4-enopyranuronate <=> 5-Dehydro-4-deoxy-D-glucuronate (R13196, EC 4.2.99.25). Catalysed by unsaturated pyranuronate lyase: MTP16_03410, MTP16_20860.
* D-Glucose 6-phosphate <=> D-Fructose 6-phosphate (R00771, EC 5.3.1.9). Catalysed by transaldolase / glucose-6-phosphate isomerase: MTP16_05035.
* Lactosylceramide <=> Glucosylceramide. Lactosylceramide + H2O <=> Glucosylceramide + D-Galactose (R03355, EC 3.2.1.23). Catalysed by beta-galactosidase: MTP16_04775, MTP16_08700, MTP16_13770, MTP16_13775, MTP16_23845, MTP16_23850.
* Lactosylceramide sulfate <=> Gangliotriaosylceramide-II3 sulfate. Gangliotriaosylceramide-II3 sulfate + H2O <=> Lactosylceramide sulfate + N-Acetyl-D-galactosamine (R12963, EC 3.2.1.52). Catalysed by hexosaminidase: MTP16_22950.
* Glutathione <=> Cys-Gly. Glutathione + H2O <=> Cys-Gly + L-Glutamate (R00494, EC 3.4.19.13). Catalysed by gamma-glutamyltranspeptidase / glutathione hydrolase: ggt (MTP16_22485).
* Cys-Gly <=> Glycine + L-Cysteine. Cys-Gly + H2O <=> L-Cysteine + Glycine (R00899, EC 3.4.11.1, 3.4.11.2). Catalysed by leucyl aminopeptidase: MTP16_18805; aminopeptidase N: MTP16_02385, MTP16_08095, MTP16_10300, MTP16_20625.
* Glutathione <=> (5-L-Glutamyl)-L-amino acid. Glutathione + L-Amino acid <=> Cys-Gly + (5-L-Glutamyl)-L-amino acid (R01262, EC 2.3.2.2). Catalysed by gamma-glutamyltranspeptidase / glutathione hydrolase: ggt.
* R-S-Glutathione <=> R-S-Cysteinylglycine. R-S-Glutathione + H2O <=> R-S-Cysteinylglycine + L-Glutamate (R03916, EC 2.3.2.2). Catalysed by gamma-glutamyltranspeptidase / glutathione hydrolase: ggt.
* R-S-Cysteinylglycine <=> S-Substituted L-cysteine. R-S-Cysteinylglycine + H2O <=> S-Substituted L-cysteine + Glycine (R04951, EC 3.4.11.1, 3.4.11.2). Catalysed by leucyl aminopeptidase: MTP16_18805; aminopeptidase N: MTP16_02385, MTP16_08095, MTP16_10300, MTP16_20625.
* Glutathione disulfide <=> Glutathione. Hydrogen peroxide + 2 Glutathione <=> Glutathione disulfide + 2 H2O (R00274, EC 1.11.1.9). Catalysed by glutathione peroxidase: MTP16_21810, MTP16_24075.
* L-Fucono-1,5-lactone <=> L-Fuconate. L-Fucono-1,5-lactone + H2O <=> L-Fuconate (R10689, EC 3.1.1.120). Catalysed by L-fucono-1,5-lactonase: MTP16_13515.
* Peptide <=> L-Proline. Peptide + H2O <=> L-Proline + Peptide (R00135, EC 3.4.11.5). Catalysed by proline iminopeptidase: MTP16_03230, MTP16_05955.
* 4-Hydroxy-2-oxoglutarate <=> Glyoxylate. 4-Hydroxy-2-oxoglutarate <=> Pyruvate + Glyoxylate (R00470, EC 4.1.3.42). Catalysed by 2-dehydro-3-deoxyphosphogluconate aldolase / (4S)-4-hydroxy-2-oxoglutarate aldolase: MTP16_09290, MTP16_11130.
* L-Asparagine <=> L-Aspartate. L-Asparagine + H2O <=> L-Aspartate + Ammonia (R00485, EC 3.5.1.1). Catalysed by L-asparaginase: MTP16_16525; L-asparaginase / beta-aspartyl-peptidase: MTP16_16975, MTP16_18245.
* L-Asparagine <=> L-Aspartate. ATP + L-Aspartate + L-Glutamine + H2O <=> AMP + Diphosphate + L-Asparagine + L-Glutamate (R00578, EC 6.3.5.4). Catalysed by asparagine synthase (glutamine-hydrolysing): asnB (MTP16_11880).
* ITP <=> IMP. ITP + H2O <=> IMP + Diphosphate (R00720, EC 3.6.1.66). Catalysed by XTP/dITP diphosphohydrolase: rdgB.
* ITP <=> IDP. ATP + IDP <=> ADP + ITP (R00722, EC 2.7.4.6). Catalysed by nucleoside-diphosphate kinase: MTP16_09565.
* Ethanol <=> Acetaldehyde. Ethanol + NADP+ <=> Acetaldehyde + NADPH + H+ (R00746, EC 1.1.1.2). Catalysed by alcohol dehydrogenase (NADP+): MTP16_09935, MTP16_10045.
* Dolichyl phosphate D-mannose <=> GDP-mannose + Dolichyl phosphate. GDP-mannose + Dolichyl phosphate <=> GDP + Dolichyl phosphate D-mannose (R01009, EC 2.4.1.83). Catalysed by dolichol-phosphate mannosyltransferase: MTP16_21930.
* O-Acetyl-L-homoserine <=> L-Homocysteine. O-Acetyl-L-homoserine + Hydrogen sulfide <=> L-Homocysteine + Acetate (R01287, EC 2.5.1.49). Catalysed by O-acetylhomoserine (thiol)-lyase: MTP16_05095.
* 2-Oxosuccinamate <=> Oxaloacetate. 2-Oxosuccinamate + H2O <=> Oxaloacetate + Ammonia (R00348, EC 3.5.1.3). Catalysed by omega-amidase: MTP16_08485.
* Acyl-[acyl-carrier protein] <=> trans-2,3-Dehydroacyl-[acyl-carrier protein]. Acyl-[acyl-carrier protein] + NADP+ <=> trans-2,3-Dehydroacyl-[acyl-carrier protein] + NADPH + H+ (R01404, EC 1.3.1.10). Catalysed by enoyl-[acyl-carrier protein] reductase I: MTP16_12285.
* 5-Methylcytosine <=> Thymine. 5-Methylcytosine + H2O <=> Thymine + Ammonia (R01411, EC 3.5.4.1). Catalysed by cytosine/creatinine deaminase: MTP16_20450.
* 1,4-beta-D-Xylan <=> D-Xylose. D-Xylose + 1,4-beta-D-Xylan <=> 1,4-beta-D-Xylan + H2O (R01433, EC 3.2.1.37). Catalysed by xylan 1,4-beta-xylosidase: MTP16_15050, MTP16_23655.
* D-Xylose <=> D-Xylulose (R01432, EC 5.3.1.5). Catalysed by xylose isomerase: xylA.
* Cob(I)alamin <=> Cobamide coenzyme. ATP + Cob(I)alamin <=> Triphosphate + Cobamide coenzyme (R01492, EC 2.5.1.17). Catalysed by cob(I)alamin adenosyltransferase: MTP16_23200.
* Deoxycytidine <=> dCMP. dCMP + H2O <=> Deoxycytidine + Orthophosphate (R01664, EC 3.1.3.5, 3.1.3.-). Catalysed by 5'-nucleotidase: MTP16_23350; 5'/3'-nucleotidase: surE; pyrimidine 5'-nucleotidase: MTP16_17230.
* Deoxycytidine <=> dCMP. ATP + Deoxycytidine <=> ADP + dCMP (R01666, EC 2.7.1.74). Catalysed by deoxyadenosine/deoxycytidine kinase: MTP16_12740.
* Pyridoxal <=> Pyridoxine. Pyridoxine + NADP+ <=> Pyridoxal + NADPH + H+ (R01708, EC 1.1.1.65). Catalysed by pyridoxine 4-dehydrogenase: MTP16_01615, MTP16_05060.
* Pyridoxal <=> Pyridoxamine. Pyridoxamine + H2O + Oxygen <=> Pyridoxal + Ammonia + Hydrogen peroxide (R01710, EC 1.4.3.5). Catalysed by pyridoxamine 5'-phosphate oxidase: pdxH.
* Pyridoxal <=> Pyridoxine. Pyridoxine + Oxygen <=> Pyridoxal + Hydrogen peroxide (R01711, EC 1.4.3.5). Catalysed by pyridoxamine 5'-phosphate oxidase: pdxH.
* (R)-S-Lactoylglutathione <=> (R)-Lactate. (R)-S-Lactoylglutathione + H2O <=> Glutathione + (R)-Lactate (R01736, EC 3.1.2.6). Catalysed by hydroxyacylglutathione hydrolase: MTP16_09780.
* O-Acetyl-L-homoserine <=> L-Homoserine. Acetyl-CoA + L-Homoserine <=> CoA + O-Acetyl-L-homoserine (R01776, EC 2.3.1.31). Catalysed by homoserine O-acetyltransferase/O-succinyltransferase: metX.
* O-Acetyl-L-homoserine <=> L-Homocysteine. O-Acetyl-L-homoserine + Thiosulfate + Thioredoxin + H+ <=> L-Homocysteine + Sulfite + Thioredoxin disulfide + Acetate (R02026). Catalysed by O-acetylhomoserine (thiol)-lyase: MTP16_05095.
* Imidazole-4-acetaldehyde <=> Imidazole-4-acetate. Imidazole-4-acetaldehyde + NAD+ + H2O <=> Imidazole-4-acetate + NADH + H+ (R04065, EC 1.2.1.3). Catalysed by aldehyde dehydrogenase (NAD+): MTP16_01490.
* Nicotinamide-beta-riboside <=> Nicotinamide. Nicotinamide-beta-riboside + Orthophosphate <=> Nicotinamide + alpha-D-Ribose 1-phosphate (R02294, EC 2.4.2.1). Catalysed by purine-nucleoside phosphorylase: MTP16_18430.
* Nicotinamide-beta-riboside <=> Nicotinamide D-ribonucleotide. Nicotinamide D-ribonucleotide + H2O <=> Nicotinamide-beta-riboside + Orthophosphate (R02323, EC 3.1.3.5). Catalysed by 5'-nucleotidase: MTP16_23350; 5'/3'-nucleotidase: surE.
* Nicotinamide D-ribonucleotide <=> NAD+. ATP + Nicotinamide D-ribonucleotide <=> Diphosphate + NAD+ (R00137, EC 2.7.7.1, 2.7.7.18). Catalysed by nicotinate-nucleotide adenylyltransferase: nadD; HTH-type transcriptional regulator, transcriptional repressor of NAD biosynthesis genes: MTP16_18585.
* Nicotinamide-beta-riboside <=> Nicotinamide D-ribonucleotide. ATP + Nicotinamide-beta-riboside <=> ADP + Nicotinamide D-ribonucleotide (R02324, EC 2.7.1.22). Catalysed by HTH-type transcriptional regulator, transcriptional repressor of NAD biosynthesis genes: MTP16_18585.
* L-Rhamnose <=> L-Rhamnulose (R02437, EC 5.3.1.14). Catalysed by L-rhamnose isomerase / sugar isomerase: MTP16_13425.
* Deoxycytidine <=> Deoxyuridine. Deoxycytidine + H2O <=> Deoxyuridine + Ammonia (R02485, EC 3.5.4.5). Catalysed by cytidine deaminase: MTP16_19700.
* Deoxyuridine <=> dUMP. ATP + Deoxyuridine <=> ADP + dUMP (R02099, EC 2.7.1.21). Catalysed by thymidine kinase: MTP16_09525.
* Deoxyuridine <=> dUMP. dUMP + H2O <=> Deoxyuridine + Orthophosphate (R02102, EC 3.1.3.5, 3.1.3.-). Catalysed by 5'-nucleotidase: MTP16_23350; 5'/3'-nucleotidase: surE; pyrimidine 5'-nucleotidase: MTP16_17230.
* Deoxyuridine <=> Uracil. Deoxyuridine + Orthophosphate <=> Uracil + 2-Deoxy-D-ribose 1-phosphate (R02484, EC 2.4.2.3, 2.4.2.1). Catalysed by uridine phosphorylase: MTP16_19605; purine-nucleoside phosphorylase: MTP16_18430.
* beta-D-Fructose 6-phosphate <=> alpha-D-Glucose 6-phosphate. alpha-D-Glucose 6-phosphate <=> beta-D-Fructose 6-phosphate (R02740, EC 5.3.1.9). Catalysed by transaldolase / glucose-6-phosphate isomerase: MTP16_05035.
* 2-Deoxy-D-ribose 5-phosphate <=> D-Glyceraldehyde 3-phosphate. 2-Deoxy-D-ribose 5-phosphate <=> D-Glyceraldehyde 3-phosphate + Acetaldehyde (R01066, EC 4.1.2.4). Catalysed by deoxyribose-phosphate aldolase: deoC (MTP16_01920).
* 3-Oxoacyl-[acyl-carrier protein] <=> (3R)-3-Hydroxyacyl-[acyl-carrier protein]. (3R)-3-Hydroxyacyl-[acyl-carrier protein] + NADP+ <=> 3-Oxoacyl-[acyl-carrier protein] + NADPH + H+ (R02767, EC 1.1.1.100). Catalysed by 3-oxoacyl-[acyl-carrier protein] reductase: MTP16_03405, MTP16_05715, MTP16_13805, fabG.
* (3R)-3-Hydroxyacyl-[acyl-carrier protein] <=> trans-2,3-Dehydroacyl-[acyl-carrier protein]. (3R)-3-Hydroxyacyl-[acyl-carrier protein] <=> trans-2,3-Dehydroacyl-[acyl-carrier protein] + H2O (R10208, EC 4.2.1.59). Catalysed by UDP-3-O-[3-hydroxymyristoyl] N-acetylglucosamine deacetylase / 3-hydroxyacyl-[acyl-carrier-protein] dehydratase: MTP16_17340.
* UDP-N-acetylmuramoyl-L-alanine <=> UDP-N-acetylmuramoyl-L-alanyl-D-glutamate. ATP + UDP-N-acetylmuramoyl-L-alanine + D-Glutamate <=> ADP + Orthophosphate + UDP-N-acetylmuramoyl-L-alanyl-D-glutamate (R02783, EC 6.3.2.9). Catalysed by UDP-N-acetylmuramoylalanine--D-glutamate ligase: murD (MTP16_16310).
* UDP-N-acetylmuramoyl-L-alanyl-gamma-D-glutamyl-L-lysine <=> UDPMurNAc(oyl-L-Ala-D-gamma-Glu-L-Lys-D-Ala-D-Ala). ATP + UDP-N-acetylmuramoyl-L-alanyl-gamma-D-glutamyl-L-lysine + D-Alanyl-D-alanine <=> ADP + Orthophosphate + UDPMurNAc(oyl-L-Ala-D-gamma-Glu-L-Lys-D-Ala-D-Ala) (R04573, EC 6.3.2.10). Catalysed by Alr-MurF fusion protein: MTP16_06955; UDP-N-acetylmuramoyl-tripeptide--D-alanyl-D-alanine ligase: MTP16_08495.
* UDPMurNAc(oyl-L-Ala-D-gamma-Glu-L-Lys-D-Ala-D-Ala) <=> MurAc(oyl-L-Ala-D-gamma-Glu-L-Lys-D-Ala-D-Ala)-diphospho-undecaprenol. UDPMurNAc(oyl-L-Ala-D-gamma-Glu-L-Lys-D-Ala-D-Ala) + di-trans,poly-cis-Undecaprenyl phosphate <=> UMP + MurAc(oyl-L-Ala-D-gamma-Glu-L-Lys-D-Ala-D-Ala)-diphospho-undecaprenol (R05629, EC 2.7.8.13). Catalysed by phospho-N-acetylmuramoyl-pentapeptide-transferase: mraY.
* MurAc(oyl-L-Ala-D-gamma-Glu-L-Lys-D-Ala-D-Ala)-diphospho-undecaprenol <=> Undecaprenyl-diphospho-N-acetylmuramoyl-(N-acetylglucosamine)-L-alanyl-gamma-D-glutamyl-L-lysyl-D-alanyl-D-alanine. MurAc(oyl-L-Ala-D-gamma-Glu-L-Lys-D-Ala-D-Ala)-diphospho-undecaprenol + UDP-N-acetyl-alpha-D-glucosamine <=> Undecaprenyl-diphospho-N-acetylmuramoyl-(N-acetylglucosamine)-L-alanyl-gamma-D-glutamyl-L-lysyl-D-alanyl-D-alanine + UDP (R05662, EC 2.4.1.227). Catalysed by UDP-N-acetylglucosamine--N-acetylmuramyl-(pentapeptide) pyrophosphoryl-undecaprenol N-acetylglucosamine transferase: murG.
* XTP <=> Xanthosine 5'-phosphate. XTP + H2O <=> Xanthosine 5'-phosphate + Diphosphate (R02720, EC 3.6.1.66). Catalysed by XTP/dITP diphosphohydrolase: rdgB.
* Pantetheine <=> Pantetheine 4'-phosphate. ATP + Pantetheine <=> ADP + Pantetheine 4'-phosphate (R02971, EC 2.7.1.33). Catalysed by type III pantothenate kinase: MTP16_06230.
* Leukotriene B4 <=> Leukotriene A4. Leukotriene A4 + H2O <=> Leukotriene B4 (R03057, EC 3.3.2.6). Catalysed by leukotriene-A4 hydrolase: MTP16_16990.
* UDP-N-acetylmuramoyl-L-alanine <=> UDP-N-acetylmuramate. ATP + UDP-N-acetylmuramate + L-Alanine <=> ADP + Orthophosphate + UDP-N-acetylmuramoyl-L-alanine (R03193, EC 6.3.2.8). Catalysed by UDP-N-acetylmuramate--alanine ligase: murC (MTP16_16325).
* 4-Trimethylammoniobutanal <=> 4-Trimethylammoniobutanoate. 4-Trimethylammoniobutanal + NAD+ + H2O <=> 4-Trimethylammoniobutanoate + NADH + H+ (R03283, EC 1.2.1.3). Catalysed by aldehyde dehydrogenase (NAD+): MTP16_01490.
* 2-Carboxy-2,5-dihydro-5-oxofuran-2-acetate <=> 3-Carboxy-cis,cis-muconate (R03307, EC 5.5.1.2). Catalysed by 3-carboxy-cis,cis-muconate cycloisomerase: pcaB (MTP16_23730).
* 3-Carboxy-cis,cis-muconate <=> 3,4-Dihydroxybenzoate. 3,4-Dihydroxybenzoate + Oxygen <=> 3-Carboxy-cis,cis-muconate (R01631, EC 1.13.11.3). Catalysed by protocatechuate 3,4-dioxygenase, alpha subunit: pcaG (MTP16_23725); protocatechuate 3,4-dioxygenase, beta subunit: pcaH (MTP16_23720).
* 2-Carboxy-2,5-dihydro-5-oxofuran-2-acetate <=> 2-Oxo-2,3-dihydrofuran-5-acetate. 2-Carboxy-2,5-dihydro-5-oxofuran-2-acetate <=> 2-Oxo-2,3-dihydrofuran-5-acetate + CO2 (R03470, EC 4.1.1.44). Catalysed by 4-carboxymuconolactone decarboxylase: pcaC (MTP16_23740).
* 3'-AMP <=> Adenosine. 3'-AMP + H2O <=> Adenosine + Orthophosphate (R01562, EC 3.1.3.6). Catalysed by 5'/3'-nucleotidase: surE.
* 3'-UMP <=> Uridine. 3'-UMP + H2O <=> Uridine + Orthophosphate (R01877, EC 3.1.3.6). Catalysed by 5'/3'-nucleotidase: surE.
* Carbamate <=> Carbamoyl phosphate. ATP + Carbamate <=> ADP + Carbamoyl phosphate (R01395, EC 6.3.5.5). Catalysed by carbamoyl-phosphate synthase large subunit: carB; carbamoyl-phosphate synthase small subunit: carA.
* Hydrogen selenide <=> Selenophosphoric acid. ATP + Hydrogen selenide + H2O <=> AMP + Selenophosphoric acid + Orthophosphate (R03595, EC 2.7.9.3). Catalysed by selenide, water dikinase: selD (MTP16_05365).
* Phylloquinone <=> Phylloquinol. Phylloquinone + NADH + H+ <=> Phylloquinol + NAD+ (R03816, EC 1.6.5.2). Catalysed by NAD(P)H dehydrogenase (quinone): wrbA; NAD(P)H dehydrogenase (quinone): MTP16_10880.
* Glutaminyl-tRNA <=> L-Glutamyl-tRNA(Gln). Glutaminyl-tRNA + L-Glutamate + Orthophosphate + ADP <=> L-Glutamyl-tRNA(Gln) + L-Glutamine + ATP + H2O (R03905, EC 6.3.5.7). Catalysed by aspartyl-tRNA(Asn)/glutamyl-tRNA(Gln) amidotransferase subunit A: gatA (MTP16_05280); aspartyl-tRNA(Asn)/glutamyl-tRNA(Gln) amidotransferase subunit B: gatB (MTP16_18025); aspartyl-tRNA(Asn)/glutamyl-tRNA(Gln) amidotransferase subunit C: gatC (MTP16_23215).
* 3'-CMP <=> Cytidine. 3'-CMP + H2O <=> Cytidine + Orthophosphate (R02370, EC 3.1.3.6). Catalysed by 5'/3'-nucleotidase: surE.
* 3-Hydroxyisovaleryl-CoA <=> 3-Methylcrotonyl-CoA. 3-Hydroxyisovaleryl-CoA <=> 3-Methylcrotonyl-CoA + H2O (R04137, EC 4.2.1.17). Catalysed by enoyl-CoA hydratase: MTP16_19755.
* Globoside <=> alpha-D-Galactosyl-(1->4)-beta-D-galactosyl-(1->4)-beta-D-glucosyl-(1<->1)-ceramide. alpha-D-Galactosyl-(1->4)-beta-D-galactosyl-(1->4)-beta-D-glucosyl-(1<->1)-ceramide + N-Acetyl-D-galactosamine <=> Globoside + H2O (R04184, EC 3.2.1.52). Catalysed by hexosaminidase: MTP16_22950.
* (2S,3S)-3-Hydroxy-2-methylbutanoyl-CoA <=> 2-Methylbut-2-enoyl-CoA. (2S,3S)-3-Hydroxy-2-methylbutanoyl-CoA <=> 2-Methylbut-2-enoyl-CoA + H2O (R04204, EC 4.2.1.17). Catalysed by enoyl-CoA hydratase: MTP16_19755.
* 2-Methylbut-2-enoyl-CoA <=> (S)-2-Methylbutanoyl-CoA. (S)-2-Methylbutanoyl-CoA + Acceptor <=> 2-Methylbut-2-enoyl-CoA + Reduced acceptor (R03172, EC 1.3.8.1). Catalysed by butyryl-CoA dehydrogenase: MTP16_04650.
* N-Acetyl-D-galactosaminyl-(N-acetylneuraminyl)-D-galactosyl-D-glucosylceramide <=> GM3. N-Acetyl-D-galactosaminyl-(N-acetylneuraminyl)-D-galactosyl-D-glucosylceramide + H2O <=> GM3 + N-Acetyl-D-galactosamine (R04586, EC 3.2.1.52). Catalysed by hexosaminidase: MTP16_22950.
* 5-Hydroxyindoleacetaldehyde <=> 5-Hydroxyindoleacetate. 5-Hydroxyindoleacetaldehyde + NAD+ + H2O <=> 5-Hydroxyindoleacetate + H+ + NADH (R04903, EC 1.2.1.3). Catalysed by aldehyde dehydrogenase (NAD+): MTP16_01490.
* Se-Methyl-L-selenocysteine <=> Methaneselenol. Se-Methyl-L-selenocysteine + H2O <=> Pyruvate + Ammonia + Methaneselenol (R09366, EC 4.4.1.1). Catalysed by cystathionine gamma-lyase: MTP16_00835.
* L-Selenocystathionine <=> Selenohomocysteine. L-Selenocystathionine + H2O <=> Selenohomocysteine + Ammonia + Pyruvate (R04941, EC 4.4.1.13). Catalysed by cysteine-S-conjugate beta-lyase: MTP16_22625.
* Selenohomocysteine <=> L-Selenomethionine. Selenohomocysteine + 5-Methyltetrahydropteroyltri-L-glutamate <=> L-Selenomethionine + Tetrahydropteroyltri-L-glutamate (R09365, EC 2.1.1.13). Catalysed by 5-methyltetrahydrofolate--homocysteine methyltransferase: metH.
* L-Selenomethionine <=> Methaneselenol. L-Selenomethionine + H2O <=> Methaneselenol + Ammonia + 2-Oxobutanoate (R04770, EC 4.4.1.1, 4.4.1.11). Catalysed by cystathionine gamma-lyase: MTP16_00835; methionine-gamma-lyase: MTP16_21345.
* L-Selenomethionine <=> Selenomethionyl-tRNA(Met). ATP + L-Selenomethionine + tRNA(Met) <=> AMP + Diphosphate + Selenomethionyl-tRNA(Met) (R04773, EC 6.1.1.10). Catalysed by methionyl-tRNA synthetase: metG (MTP16_11300).
* GA2 <=> Lactosylceramide. GA2 + H2O <=> Lactosylceramide + N-Acetyl-D-galactosamine (R03492, EC 3.2.1.52). Catalysed by hexosaminidase: MTP16_22950.
* Guanosine 3'-phosphate <=> Guanosine. Guanosine 3'-phosphate + H2O <=> Guanosine + Orthophosphate (R02148, EC 3.1.3.6). Catalysed by 5'/3'-nucleotidase: surE.
* trans-3-Chloroacrylic acid <=> trans-3-Chloroallyl aldehyde. trans-3-Chloroallyl aldehyde + H2O <=> trans-3-Chloroacrylic acid + 2 H+ (R05237, EC 1.2.1.3). Catalysed by aldehyde dehydrogenase (NAD+): MTP16_01490.
* cis-3-Chloroacrylic acid <=> cis-3-Chloroallyl aldehyde. cis-3-Chloroallyl aldehyde + H2O <=> cis-3-Chloroacrylic acid + 2 H+ (R05238, EC 1.2.1.3). Catalysed by aldehyde dehydrogenase (NAD+): MTP16_01490.
* Chloroacetic acid <=> Chloroacetaldehyde. Chloroacetaldehyde + NAD+ + H2O <=> Chloroacetic acid + NADH + H+ (R05286, EC 1.2.1.3). Catalysed by aldehyde dehydrogenase (NAD+): MTP16_01490.
* cis-2-Chloro-4-carboxymethylenebut-2-en-1,4-olide <=> 2-Chloromaleylacetate. cis-2-Chloro-4-carboxymethylenebut-2-en-1,4-olide + H2O <=> 2-Chloromaleylacetate (R05511, EC 3.1.1.45). Catalysed by carboxymethylenebutenolidase: MTP16_13005.
* 4-Chlorocatechol <=> 5-Chloro-2-hydroxymuconic semialdehyde. 4-Chlorocatechol + Oxygen <=> 5-Chloro-2-hydroxymuconic semialdehyde (R05406, EC 1.13.11.2). Catalysed by catechol 2,3-dioxygenase: MTP16_16580.
* L-Allothreonine <=> Glycine. L-Allothreonine <=> Glycine + Acetaldehyde (R06171, EC 4.1.2.48). Catalysed by threonine aldolase: MTP16_21210.
* 4-Fluoromuconolactone <=> 2-Maleylacetate. 4-Fluoromuconolactone + H2O <=> 2-Maleylacetate + Hydrofluoric acid (R08121, EC 3.1.1.45). Catalysed by carboxymethylenebutenolidase: MTP16_13005.
* Linamarin <=> Acetone cyanohydrin. Linamarin + H2O <=> Acetone cyanohydrin + beta-D-Glucose (R10040, EC 3.2.1.21). Catalysed by beta-glucosidase: MTP16_03550, MTP16_03580, MTP16_15110, MTP16_23640, MTP16_23875; beta-glucosidase: MTP16_17265, MTP16_23675.
* L-Allothreonine <=> L-2-Amino-3-oxobutanoic acid. L-Allothreonine + NADP+ <=> L-2-Amino-3-oxobutanoic acid + NADPH + H+ (R10851, EC 1.1.1.381). Catalysed by 3-hydroxy acid dehydrogenase / malonic semialdehyde reductase: MTP16_19710.
* (S)-2-Aminobutanoate <=> 2-Oxobutanoate. (S)-2-Aminobutanoate + 2-Oxoglutarate <=> 2-Oxobutanoate + L-Glutamate (R10991, EC 2.6.1.42). Catalysed by branched-chain amino acid aminotransferase: MTP16_23195.
* H. pylori KDO2-lipid IVA <=> Stearoyl-KDO2-lipid IVA. Octadecanoyl-[acyl-carrier protein] + H. pylori KDO2-lipid IVA <=> Stearoyl-KDO2-lipid IVA + Acyl-carrier protein (R12193, EC 2.3.1.-). Catalysed by Kdo2-lipid IVA lauroyltransferase/acyltransferase: MTP16_12515.
* Acyl-[acyl-carrier protein] <=> Acyl phosphate. Acyl-[acyl-carrier protein] + Orthophosphate <=> Acyl phosphate + Acyl-carrier protein (R12240, EC 2.3.1.274). Catalysed by phosphate acyltransferase: plsX (MTP16_18825).
* Daidzin <=> Daidzein. Daidzin + H2O <=> Daidzein + beta-D-Glucose (R13051, EC 3.2.1.21). Catalysed by beta-glucosidase: MTP16_03550, MTP16_03580, MTP16_15110, MTP16_23640, MTP16_23875; beta-glucosidase: MTP16_17265, MTP16_23675.
* beta-L-Fucopyranose <=> L-Fucono-1,5-lactone. beta-L-Fucopyranose + NADP+ <=> L-Fucono-1,5-lactone + NADPH + H+ (R13105, EC 1.1.1.435). Catalysed by L-fucose dehydrogenase: MTP16_13510.
* Acyl-[acyl-carrier protein] + Malonyl-[acyl-carrier protein] <=> 3-Oxoacyl-[acyl-carrier protein] + CO2 + Acyl-carrier protein (R02768, EC 2.3.1.179). Catalysed by 3-oxoacyl-[acyl-carrier-protein] synthase II: fabF.

Other genes on the map
* MTP16_02555: c-type cytochrome [K00406]
* MTP16_00370: acyl-CoA desaturase [K00507; EC 1.14.19.1]
* atpB (MTP16_07200): F0F1 ATP synthase subunit A [K02108]
* MTP16_07210: F0F1 ATP synthase subunit B [K02109]
* atpE (MTP16_07205): ATP synthase F0 subunit C [K02110]
* atpA (MTP16_07220): F0F1 ATP synthase subunit alpha [K02111; EC 7.1.2.2, 7.2.2.1]
* atpD (MTP16_11335): F0F1 ATP synthase subunit beta [K02112; EC 7.1.2.2, 7.2.2.1]
* atpH (MTP16_07215): ATP synthase F1 subunit delta [K02113]
* atpC (MTP16_11340): ATP synthase F1 subunit epsilon [K02114]
* atpG (MTP16_07225): ATP synthase F1 subunit gamma [K02115]
* MTP16_23025: cbb3-type cytochrome c oxidase subunit I [K02274; EC 7.1.1.9]
* MTP16_23030: cytochrome c oxidase subunit II [K02275; EC 7.1.1.9]
* MTP16_15730: cytochrome c oxidase subunit 3 [K02276; EC 7.1.1.9]
* MTP16_23005: cytochrome c oxidase subunit 3 [K02276; EC 7.1.1.9]
* MTP16_23010: cytochrome c oxidase subunit 3 [K02276; EC 7.1.1.9]
* MTP16_23000: cytochrome C oxidase subunit IV family protein [K02277; EC 7.1.1.9]
* nagB (MTP16_22235): glucosamine-6-phosphate deaminase [K02564; EC 3.5.99.6]
* MTP16_00695: glycosyltransferase family 9 protein [K02843; EC 2.4.99.24]
* mtgA (MTP16_16035): monofunctional biosynthetic peptidoglycan transglycosylase [K03814; EC 2.4.99.28]
* MTP16_08575: NAD(P)/FAD-dependent oxidoreductase [K03885; EC 1.6.5.9]
* MTP16_09805: NAD(P)/FAD-dependent oxidoreductase [K03885; EC 1.6.5.9]
* MTP16_00455: penicillin-binding protein [K05366; EC 2.4.99.28, 3.4.16.4]
* MTP16_07180: transglycosylase domain-containing protein [K05366; EC 2.4.99.28, 3.4.16.4]
* pbpC (MTP16_11160): penicillin-binding protein 1C [K05367; EC 2.4.99.28]
* MTP16_01975: peptidoglycan glycosyltransferase [K05515; EC 3.4.16.4]
* mrdA (MTP16_09870): penicillin-binding protein 2 [K05515; EC 3.4.16.4]
* MTP16_22610: D-alanyl-D-alanine carboxypeptidase [K07259; EC 3.4.16.4, 3.4.21.-]
* MTP16_08510: cytochrome c [K08906]
* crtI (MTP16_05475): phytoene desaturase family protein [K10210; EC 1.14.99.44]
* ccoN (MTP16_02540): cytochrome-c oxidase, cbb3-type subunit I [K15862; EC 7.1.1.9]

This pathway is Metabolic pathways - Hymenobacter monticola.
KEGG pathway hmt01100

Modules complete in this genome
* Lysine biosynthesis, DAP aminotransferase pathway, aspartate => lysine (M00527)
* Cysteine biosynthesis, serine => cysteine (M00021)
* Tryptophan biosynthesis, chorismate => tryptophan (M00023)
* Pyrimidine degradation, uracil => beta-alanine, thymine => 3-aminoisobutanoate (M00046)
* De novo purine biosynthesis, PRPP + glutamine => IMP (M00048)
* Adenine ribonucleotide biosynthesis, IMP => ADP,ATP (M00049)
* Guanine ribonucleotide biosynthesis, IMP => GDP,GTP (M00050)
* Pyrimidine ribonucleotide biosynthesis, UMP => UDP/UTP,CDP/CTP (M00052)
* Deoxyribonucleotide biosynthesis, ADP/GDP/CDP/UDP => dATP/dGTP/dCTP/dUTP (M00053)
* beta-Oxidation, acyl-CoA synthesis (M00086)
* Polyamine biosynthesis, arginine => agmatine => putrescine => spermidine (M00133)
* CMP-KDO biosynthesis, ribulose-5P => CMP-KDO (M00063)
* ADP-LDmanHep biosynthesis, sedoheptulose-7P => ADP-LDmanHep (M00064)
* Histidine degradation, histidine => N-formiminoglutamate => glutamate (M00045)
* Citrate cycle, first carbon oxidation, oxaloacetate => 2-oxoglutarate (M00010)
* Citrate cycle, second carbon oxidation, 2-oxoglutarate => oxaloacetate (M00011)
* Glycolysis, core module involving three-carbon compounds (M00002)
* Gluconeogenesis, oxaloacetate => fructose-6P (M00003)
* Pentose phosphate pathway (Pentose phosphate cycle) (M00004)
* PRPP biosynthesis, ribose-5P => PRPP (M00005)
* Pentose phosphate pathway, oxidative phase, glucose-6P => ribulose-5P (M00006)
* Pentose phosphate pathway, non-oxidative phase, fructose-6P => ribose-5P (M00007)
* Citrate cycle (TCA cycle, Krebs cycle) (M00009)
* Threonine biosynthesis, aspartate => homoserine => threonine (M00018)
* Coenzyme A biosynthesis, pantothenate => CoA (M00120)
* Heme biosynthesis, plants and bacteria, glutamate => heme (M00121)
* Lycopene biosynthesis, geranylgeranyl-PP => lycopene (M00097)
* Cytochrome c oxidase, prokaryotes (M00155)
* Glycine cleavage system (M00621)
* Galactose degradation, Leloir pathway, galactose => alpha-D-glucose-1P (M00632)
* UDP-Gal biosynthesis, Gal => UDP-Gal (M00554)
* Galacturonate degradation, bacteria, galacturonate => pyruvate + glyceraldehyde-3P (M00631)
* F-type ATPase, prokaryotes and chloroplasts (M00157)
* Fatty acid biosynthesis, initiation (M00082)
* Fatty acid biosynthesis, elongation (M00083)
* Pyruvate oxidation, pyruvate => acetyl-CoA (M00307)
* Phosphatidylethanolamine (PE) biosynthesis, PA => PS => PE (M00093)
* Glycogen degradation, glycogen => glucose-6P (M00855)
* dTDP-L-Rha biosynthesis, Glc-1P => dTDP-L-Rha (M00793)
* Lipoic acid biosynthesis, plants and bacteria, octanoyl-ACP => dihydrolipoyl-E2/H (M00881)
* Proline degradation, proline => glutamate (M00970)
* Proline metabolism (M00972)
* Guanine ribonucleotide degradation, GMP => Urate (M00959)
* GDP-L-Fuc biosynthesis, GDP-Man => GDP-L-Fuc (M01016)
* UDP-GalNAcA biosynthesis, UDP-GlcNAc => UDP-GalNAcA (M01036)
* Astaxanthin biosynthesis, beta-carotene => astaxanthin (M01044)
* dTDP-D-Fuc4NAc biosynthesis, Glc-1P => dTDP-D-Fuc4NAc (M01025)
* Zeaxanthin biosynthesis, lycopene => beta-carotene => zeaxanthin (M01045)
